protein S-nitrosylation and denitrosylation in an organism or community that the file does not name
Subsystem of TRUNC_070 (petemeng/metagenomics-best-practices), a genome-scale metabolic model of an organism or community that the file does not name. It holds 3 reactions and 1 gene.

1. S-(hydroxymethyl)glutathione dehydrogenase, EC 1.1.1.284
   NAD + S-(Hydroxymethyl)glutathione -> H+ + NADH + S-Formylglutathione  (cytosol)
   Genes: TRUNC_070__k141_2431_24

2. NAD-linked formaldehyde dehydrogenase, EC 1.1.1.284
   NAD + GSH + Formaldehyde <-> H+ + NADH + S-Formylglutathione  (cytosol)
   Genes: TRUNC_070__k141_2431_24

3. S-(hydroxymethyl)glutathione:NADP+ oxidoreductase, EC 1.1.1.284
   NADP + S-(Hydroxymethyl)glutathione -> H+ + NADPH + S-Formylglutathione  (cytosol)
   Genes: TRUNC_070__k141_2431_24